Methanosaeta_concilii (thepanlab/ProStoichiometric): Pyruvate metabolism
Organism: Methanothrix soehngenii
7 reactions and 6 genes.
The model file names no subsystems; reactions are grouped by the subsystem or pathway that their identifiers have in BiGG, VMH, KEGG or MetaCyc, so a group may be only a fragment of its pathway.

- Acetate + ATP + CoA => Acetyl-CoA + AMP + Diphosphate in the cytosol. Acetyl-CoA synthetase (EC 6.2.1.1), encoded by CP002565_1_495 or CP002565_1_496 or CP002565_1_497.
- L-Lactaldehyde + NAD+ <=> H+ + Methylglyoxal + NADH in the cytosol. Alcohol dehydrogenase (L-lactaldehyde) (EC 1.1.1.21, 1.1.1.6, 1.1.1.78), no gene assigned.
- Reduced glutathione + D-Lactaldehyde + NAD+ <=> H+ + (R)-S-Lactoylglutathione + NADH in the cytosol. D-Lactaldehyde NAD+ oxidoreductase (glutathione-formylating), no gene assigned.
- L-Lactate <=> D-Lactate in the cytosol. Lactate racemase (EC 5.1.2.1), encoded by CP002565_1_81.
- D-Lactate + NAD+ <=> H+ + NADH + Pyruvate in the cytosol. D-lactate dehydrogenase (EC 1.1.1.28), no gene assigned.
- ATP [cytosol] + H2O [cytosol] + Sodium [cytosol] => ADP [cytosol] + H+ [cytosol] + Sodium [extracellular space] + Phosphate [cytosol]. Sodium transport out via ABC system (EC 3.6.3.15, 3.6.3.7), encoded by CP002565_1_2055.
- H+ + Oxaloacetate => CO2 + Pyruvate in the cytosol. Oxaloacetate decarboxylase (EC 1.1.1.38, 1.1.1.40, 4.1.1.3), encoded by CP002565_1_1672.

Genes: CP002565_1_495, CP002565_1_496, CP002565_1_497, CP002565_1_81, CP002565_1_2055, CP002565_1_1672